Vitamins and Cofactor Biosynthesis in an organism or community that the file does not name
Subsystem of SRR9274688.asm1 (Gibbons-Lab/2021_microbiome_course_data), a genome-scale metabolic model of an organism or community that the file does not name. It holds 5 reactions and 3 genes.
The model file names no subsystems; reactions are grouped by the subsystem or pathway that their identifiers have in BiGG, VMH, KEGG or MetaCyc, so a group may be only a fragment of its pathway.

- 4-Amino-5-hydroxymethyl-2-methylpyrimidine + CTP → 4-Amino-2-methyl-5-phosphomethylpyrimidine + CDP + H+ in the cytosol. Hydroxymethylpyrimidine kinase (CTP), encoded by k141_268_6.
- 4-Amino-5-hydroxymethyl-2-methylpyrimidine + UTP → 4-Amino-2-methyl-5-phosphomethylpyrimidine + H+ + UDP in the cytosol. Hydroxymethylpyrimidine kinase (UTP), encoded by k141_268_6.
- 4-Amino-5-hydroxymethyl-2-methylpyrimidine + GTP → 4-Amino-2-methyl-5-phosphomethylpyrimidine + GDP + H+ in the cytosol. Hydroxymethylpyrimidine kinase (GTP), encoded by k141_268_6.
- FADH2 + H+ + 5,10-Methylenetetrahydrofolate → 5-Methyltetrahydrofolate + FAD in the cytosol. 5,10-methylenetetrahydrofolate reductase (FADH2) (EC 1.7.99.5), encoded by k141_105_5.
- D-4'-Phosphopantothenate + CTP + L-Cysteine → N-((R)-4-Phosphopantothenoyl)-L-cysteine + CDP + H+ + Phosphate in the cytosol. Phosphopantothenate-cysteine ligase (EC 6.3.2.5), encoded by k141_293_22.

Genes: k141_268_6, k141_105_5, k141_293_22